A KEGG organism pathway
Organism: Actinoplanes sp. NBRC 14428 (Prokaryotes > Bacteria > Actinomycetota > Actinoplanes)
The steps and any description are KEGG's general ones. This genome's genes are matched to them by orthology.

[Reaction sequence 1]
(1) D-Glucuronate <=> D-Fructuronate (R01482, EC 5.3.1.12). Catalysed by glucuronate isomerase: Asp14428_28400.
(2) D-Fructuronate <=> D-Mannonate. D-Mannonate + NAD+ <=> D-Fructuronate + NADH + H+ (R02454, EC 1.1.1.57). Catalysed by fructuronate reductase: Asp14428_28390.
(3) D-Mannonate <=> 2-Dehydro-3-deoxy-D-gluconate. D-Mannonate <=> 2-Dehydro-3-deoxy-D-gluconate + H2O (R05606, EC 4.2.1.8). Catalysed by mannonate dehydratase: Asp14428_01070.
(4) 2-Dehydro-3-deoxy-D-gluconate <=> 2-Dehydro-3-deoxy-6-phospho-D-gluconate. ATP + 2-Dehydro-3-deoxy-D-gluconate <=> ADP + 2-Dehydro-3-deoxy-6-phospho-D-gluconate (R01541, EC 2.7.1.45). Catalysed by 2-dehydro-3-deoxygluconokinase: Asp14428_67730.
(5) 2-Dehydro-3-deoxy-6-phospho-D-gluconate <=> Pyruvate + D-Glyceraldehyde 3-phosphate. 2-Dehydro-3-deoxy-6-phospho-D-gluconate <=> D-Glyceraldehyde 3-phosphate + Pyruvate (R05605, EC 4.1.2.14). Catalysed by 2-dehydro-3-deoxyphosphogluconate aldolase / (4S)-4-hydroxy-2-oxoglutarate aldolase: Asp14428_67720.

[Further reactions]
  UDP-glucose <=> UDP-glucuronate. UDP-glucose + H2O + 2 NAD+ <=> UDP-glucuronate + 2 NADH + 2 H+ (R00286, EC 1.1.1.22). Catalysed by UDPglucose 6-dehydrogenase: Asp14428_76490, Asp14428_77830, Asp14428_11830, Asp14428_36080.
  beta-D-Glucuronoside => D-Glucuronate. H2O + beta-D-Glucuronoside <=> D-Glucuronate + Alcohol (R01478, EC 3.2.1.31). Catalysed by beta-glucuronidase: Asp14428_28350.
  Xylitol <=> D-Xylulose. Xylitol + NAD+ <=> D-Xylulose + NADH + H+ (R01896, EC 1.1.1.14). Catalysed by L-iditol 2-dehydrogenase: Asp14428_06530.
  D-Xylulose <=> D-Xylulose 5-phosphate. ATP + D-Xylulose <=> ADP + D-Xylulose 5-phosphate (R01639, EC 2.7.1.17). Catalysed by xylulokinase: Asp14428_11190, xylB (Asp14428_32020).
  D-Glucose 1-phosphate => UDP-glucose. UTP + D-Glucose 1-phosphate <=> Diphosphate + UDP-glucose (R00289, EC 2.7.7.9). Catalysed by UTP--glucose-1-phosphate uridylyltransferase: Asp14428_54010.
  D-Galacturonate <=> D-Tagaturonate (R01983, EC 5.3.1.12). Catalysed by glucuronate isomerase: Asp14428_28400.
  L-Xylulose <=> L-Xylulose 1-phosphate. ATP + L-Xylulose <=> ADP + L-Xylulose 1-phosphate (R01902, EC 2.7.1.5). Catalysed by rhamnulokinase: Asp14428_40410.
  L-Xylulose <=> L-Lyxose (R01906, EC 5.3.1.-). Catalysed by L-rhamnose isomerase / sugar isomerase: rhaA (Asp14428_40490).
  2-Dehydro-3-deoxy-D-xylonate => 2,5-Dioxopentanoate. 2-Dehydro-3-deoxy-D-xylonate <=> 2,5-Dioxopentanoate + H2O (R09186, EC 4.2.1.141). Catalysed by 2-dehydro-3-deoxy-D-arabinonate dehydratase: Asp14428_28760.
  2,5-Dioxopentanoate => 2-Oxoglutarate. 2,5-Dioxopentanoate + NAD+ + H2O <=> 2-Oxoglutarate + NADH + H+ (R11768, EC 1.2.1.-). Catalysed by alpha-ketoglutaric semialdehyde dehydrogenase: ycbD (Asp14428_28770).
  D-Xylose <=> D-Xylulose (R01432, EC 5.3.1.5). Catalysed by xylose isomerase: xylA (Asp14428_32030).
  Xylitol => D-Xylose. Xylitol + Oxygen <=> D-Xylose + Hydrogen peroxide (R07152, EC 1.1.3.41). Catalysed by alditol oxidase: xyoA (Asp14428_77070).
  D-Ribulose 5-phosphate <=> D-Xylulose 5-phosphate (R01529, EC 5.1.3.1). Catalysed by ribulose-phosphate 3-epimerase: rpe (Asp14428_72430).
  D-Ribulose <=> D-Ribulose 5-phosphate. ATP + D-Ribulose <=> ADP + D-Ribulose 5-phosphate (R01526, EC 2.7.1.16). Catalysed by L-ribulokinase: araB (Asp14428_80350).
  L-Arabinose <=> L-Ribulose (R01761, EC 5.3.1.4). Catalysed by L-arabinose isomerase: araA (Asp14428_80370).
  L-Ribulose <=> L-Ribulose 5-phosphate. ATP + L-Ribulose <=> ADP + L-Ribulose 5-phosphate (R02439, EC 2.7.1.16). Catalysed by L-ribulokinase: araB.
  L-Ribulose 5-phosphate <=> D-Xylulose 5-phosphate (R05850, EC 5.1.3.4). Catalysed by L-ribulose-5-phosphate 4-epimerase: araD (Asp14428_80360).

Name of this pathway: Pentose and glucuronate interconversions - Actinoplanes sp. NBRC 14428
KEGG pathway actr00040
Class: Metabolism > Carbohydrate metabolism

[Modules complete in this genome]
  Glucuronate degradation, glucuronate => pyruvate + glyceraldehyde-3P (M00061)
